One subsystem of Microcystis_aeruginosa_TAIHU98_net_KBase_model (jackmeersman/ComputationalBiologyResearch), a genome-scale metabolic model of Microcystis aeruginosa TAIHU98: 17 reactions and 22 genes.
The model file names no subsystems; reactions are grouped by the subsystem or pathway that their identifiers have in BiGG, VMH, KEGG or MetaCyc, so a group may be only a fragment of its pathway.

1. rxn04673, EC 2.5.1.-
   1-4-Dihydroxy-2-naphthoate + Phytyl diphosphate -> CO2 + PPi + 2 H+ + Demethylphylloquinone  (cytosol_0)
   Genes: kb|g.24499.CDS.3922

2. rxn04674, EC 2.1.1.163
   S-Adenosyl-L-methionine + Demethylphylloquinone -> S-Adenosyl-homocysteine + H+ + Vitamin K1  (cytosol_0)
   Genes: ((kb|g.24499.CDS.3139)) or ((kb|g.24499.CDS.3139))

3. rxn03397_c0, EC 2.1.1.201
   S-Adenosyl-L-methionine + 2-Octaprenyl-6-methoxy-1,4-benzoquinone -> S-Adenosyl-homocysteine + H+ + 2-Octaprenyl-3-methyl-6-methoxy-1,4-benzoquinone  (cytosol_0)
   Genes: kb|g.24499.CDS.3139

4. 2 Octaprenyl 3 methyl 6 methoxy 1 4 benzoquinone NADPH2 oxygen oxidoreductase, EC 1.14.13.-
   NADPH + H+ + O2 + 2-Octaprenyl-3-methyl-6-methoxy-1,4-benzoquinone -> H2O + NADP + 2-Octaprenyl-3-methyl-5-hydroxy-6-methoxy-1,4-benzoquinone  (cytosol_0)
   Genes: unknown gene

5. 3-demethylubiquinone-9 3-o-methyltransferase, EC 2.1.1.64
   2-Octaprenyl-3-methyl-5-hydroxy-6-methoxy-1,4-benzoquinone + S-Adenosyl-L-methionine -> Ubiquinone-8 + S-Adenosyl-homocysteine + H+  (cytosol_0)
   Genes: unknown gene

6. L-Tyrosine:2-oxoglutarate aminotransferase, EC 2.6.1.1, 2.6.1.5, 2.6.1.57
   2-Oxoglutarate + L-Tyrosine <-> L-Glutamate + p-hydroxyphenylpyruvate  (cytosol_0)
   Genes: ((kb|g.24499.CDS.2475 or kb|g.24499.CDS.2849 or kb|g.24499.CDS.1469 or kb|g.24499.CDS.4644 or kb|g.24499.CDS.2554 or kb|g.24499.CDS.2883 or kb|g.24499.CDS.4238)) or ((kb|g.24499.CDS.808))

7. 4 Hydroxyphenylpyruvate oxygen oxidoreductase hydroxylating decarboxylating, EC 1.13.11.27
   O2 + p-hydroxyphenylpyruvate <-> CO2 + Homogentisate  (cytosol_0)
   Genes: ((kb|g.24499.CDS.5228)) or ((kb|g.24499.CDS.5228))

8. Chorismate hydroxymutase, EC 5.4.4.2, 5.4.99.6
   Chorismate <-> Isochorismate  (cytosol_0)
   Genes: ((kb|g.24499.CDS.5154)) or ((kb|g.24499.CDS.5154)) or ((kb|g.24499.CDS.5154))

9. 2 succinyl 5 enolpyruvyl 6 hydroxy 3 cyclohexene 1 carboxylate synthase, EC 2.2.1.9
   2-Oxoglutarate + H+ + Isochorismate -> CO2 + 2-Succinyl-5-enolpyruvyl-6-hydroxy-3-cyclohexene-1-carboxylate  (cytosol_0)
   Genes: kb|g.24499.CDS.5295

10. 2-succinyl-6-hydroxy-2,4-cyclohexadiene-1-carboxylate synthase, EC 4.2.99.20
   2-Succinyl-5-enolpyruvyl-6-hydroxy-3-cyclohexene-1-carboxylate -> SHCHC + Pyruvate  (cytosol_0)
   Genes: unknown gene

11. 1R 6R 6 hydroxy 2 succinylcyclohexa 2 4 diene 1 carboxylate hydrolyase 2 succinylbenzoate forming, EC 4.2.1.113
   SHCHC -> H2O + Succinylbenzoate  (cytosol_0)
   Genes: kb|g.24499.CDS.5151

12. O-Succinylbenzoate:CoA ligase (AMP-forming), EC 6.2.1.26
   ATP + CoA + Succinylbenzoate -> PPi + AMP + H+ + Succinylbenzoyl-CoA  (cytosol_0)
   Genes: kb|g.24499.CDS.5057

13. 4 2 carboxyphenyl 4 oxobutanoyl CoA dehydratase cyclizing, EC 4.1.3.36
   H+ + Succinylbenzoyl-CoA -> H2O + 1,4-Dihydroxy-2-naphthoyl-CoA  (cytosol_0)
   Genes: kb|g.24499.CDS.613

14. all trans octaprenyl diphosphate 4 hydroxybenzoate 3 octaprenyltransferase, EC 2.5.1.-, 2.5.1.39
   4-Hydroxybenzoate + Farnesylfarnesylgeraniol -> H+ + PPi + 3-Octaprenyl-4-hydroxybenzoate  (cytosol_0)
   Genes: unknown gene

15. 3 octaprenyl 4 hydroxybenzoate carboxy lyase, EC 4.1.1.-
   H+ + 3-Octaprenyl-4-hydroxybenzoate -> CO2 + 2-Octaprenylphenol  (cytosol_0)
   Genes: ((kb|g.24499.CDS.3769)) or ((kb|g.24499.CDS.1164))

16. rxn03394, EC 1.14.13.-
   NADPH + O2 + H+ + 2-Octaprenylphenol -> H2O + NADP + 2-Octaprenyl-6-hydroxyphenol  (cytosol_0)
   Genes: kb|g.24499.CDS.4802 or kb|g.24499.CDS.1608 or kb|g.24499.CDS.3026 or kb|g.24499.CDS.953

17. S adenosyl L methionine 3 all trans octaprenylbenzene 1 2 diol 2 O methyltransferase, EC 2.1.1.222
   S-Adenosyl-L-methionine + 2-Octaprenyl-6-hydroxyphenol -> S-Adenosyl-homocysteine + H+ + 2-Octaprenyl-6-methoxyphenol  (cytosol_0)
   Genes: unknown gene

Genes: kb|g.24499.CDS.3922, kb|g.24499.CDS.3139, kb|g.24499.CDS.2475, kb|g.24499.CDS.2849, kb|g.24499.CDS.1469, kb|g.24499.CDS.4644, kb|g.24499.CDS.2554, kb|g.24499.CDS.2883, kb|g.24499.CDS.4238, kb|g.24499.CDS.808, kb|g.24499.CDS.5228, kb|g.24499.CDS.3769, kb|g.24499.CDS.1164, kb|g.24499.CDS.5295, kb|g.24499.CDS.613, kb|g.24499.CDS.4802, kb|g.24499.CDS.1608, kb|g.24499.CDS.3026, kb|g.24499.CDS.953, kb|g.24499.CDS.5057, kb|g.24499.CDS.5154, kb|g.24499.CDS.5151

Subsystem: Ubiquinone and other terpenoid-quinone biosynthesis